Mus musculus (SchroederLabWSU/ecMMU1868-TPS): Drug metabolism (part 6 of 8)
Organism: Mus musculus
1421 reactions and 65 genes.

852. Release of 2-hydroxy S-ibuprofen-glucuronide into hepatic vein (reversible) (2HIBUPGLUC_Sthv_REV)
   2-hydroxy S-ibuprofen-glucuronide [extracellular] → 2-hydroxy S-ibuprofen-glucuronide [cytoplasm]

853. 2HIBUP Ritr (2HIBUP_Ritr)
   2-hydroxy-R-ibuprofen [endoplasmic_reticulum] → 2-hydroxy-R-ibuprofen [cytoplasm]

854. 2HIBUP Ritr (reversible) (2HIBUP_Ritr_REV)
   2-hydroxy-R-ibuprofen [cytoplasm] → 2-hydroxy-R-ibuprofen [endoplasmic_reticulum]

855. Release of R-2-hydroxy-ibuprofen into hepatic vein (2HIBUP_Rthv)
   2-hydroxy-R-ibuprofen [cytoplasm] → 2-hydroxy-R-ibuprofen [extracellular]

856. Release of R-2-hydroxy-ibuprofen into hepatic vein (reversible) (2HIBUP_Rthv_REV)
   2-hydroxy-R-ibuprofen [extracellular] → 2-hydroxy-R-ibuprofen [cytoplasm]

857. Glucuronidation of S-2-hydroxy ibuprofen (2HIBUP_SGLUhep_EXP_1)
   2-hydroxy-S-ibuprofen + Uridine-5'-Diphosphate-Glucuronate → 2-hydroxy S-ibuprofen-glucuronide + Uridine Diphosphate  (endoplasmic_reticulum)
   Genes: Ugt1a2

858. Glucuronidation of S-2-hydroxy ibuprofen (2HIBUP_SGLUhep_EXP_2)
   2-hydroxy-S-ibuprofen + Uridine-5'-Diphosphate-Glucuronate → 2-hydroxy S-ibuprofen-glucuronide + Uridine Diphosphate  (endoplasmic_reticulum)
   Genes: Ugt1a9

859. Glucuronidation of S-2-hydroxy ibuprofen (2HIBUP_SGLUhep_EXP_3)
   2-hydroxy-S-ibuprofen + Uridine-5'-Diphosphate-Glucuronate → 2-hydroxy S-ibuprofen-glucuronide + Uridine Diphosphate  (endoplasmic_reticulum)
   Genes: Ugt1a10

860. Glucuronidation of S-2-hydroxy ibuprofen (2HIBUP_SGLUhep_EXP_4)
   2-hydroxy-S-ibuprofen + Uridine-5'-Diphosphate-Glucuronate → 2-hydroxy S-ibuprofen-glucuronide + Uridine Diphosphate  (endoplasmic_reticulum)
   Genes: Ugt2b35

861. Glucuronidation of S-2-hydroxy ibuprofen (2HIBUP_SGLUhep_EXP_5)
   2-hydroxy-S-ibuprofen + Uridine-5'-Diphosphate-Glucuronate → 2-hydroxy S-ibuprofen-glucuronide + Uridine Diphosphate  (endoplasmic_reticulum)
   Genes: Ugt2b36

862. 2HIBUP Sitr (2HIBUP_Sitr)
   2-hydroxy-S-ibuprofen [endoplasmic_reticulum] → 2-hydroxy-S-ibuprofen [cytoplasm]

863. 2HIBUP Sitr (reversible) (2HIBUP_Sitr_REV)
   2-hydroxy-S-ibuprofen [cytoplasm] → 2-hydroxy-S-ibuprofen [endoplasmic_reticulum]

864. Release of S-2-hydroxy-ibuprofen into hepatic vein (2HIBUP_Sthv)
   2-hydroxy-S-ibuprofen [cytoplasm] → 2-hydroxy-S-ibuprofen [extracellular]

865. Release of S-2-hydroxy-ibuprofen into hepatic vein (reversible) (2HIBUP_Sthv_REV)
   2-hydroxy-S-ibuprofen [extracellular] → 2-hydroxy-S-ibuprofen [cytoplasm]

866. 3HIBUPGLUC Sitr (3HIBUPGLUC_Sitr)
   3-hydroxy S-ibuprofen-glucuronide [endoplasmic_reticulum] → 3-hydroxy S-ibuprofen-glucuronide [cytoplasm]

867. 3HIBUPGLUC Sitr (reversible) (3HIBUPGLUC_Sitr_REV)
   3-hydroxy S-ibuprofen-glucuronide [cytoplasm] → 3-hydroxy S-ibuprofen-glucuronide [endoplasmic_reticulum]

868. Release of 3-hydroxy S-ibuprofen-glucuronide into hepatic vein (3HIBUPGLUC_Sthv)
   3-hydroxy S-ibuprofen-glucuronide [cytoplasm] → 3-hydroxy S-ibuprofen-glucuronide [extracellular]

869. Release of 3-hydroxy S-ibuprofen-glucuronide into hepatic vein (reversible) (3HIBUPGLUC_Sthv_REV)
   3-hydroxy S-ibuprofen-glucuronide [extracellular] → 3-hydroxy S-ibuprofen-glucuronide [cytoplasm]

870. 3HIBUP Ritr (3HIBUP_Ritr)
   3-hydroxy R-ibuprofen [endoplasmic_reticulum] → 3-hydroxy R-ibuprofen [cytoplasm]

871. 3HIBUP Ritr (reversible) (3HIBUP_Ritr_REV)
   3-hydroxy R-ibuprofen [cytoplasm] → 3-hydroxy R-ibuprofen [endoplasmic_reticulum]

872. Release of R-3-hydroxy-ibuprofen into hepatic vein (3HIBUP_Rthv)
   3-hydroxy R-ibuprofen [cytoplasm] → 3-hydroxy R-ibuprofen [extracellular]

873. Release of R-3-hydroxy-ibuprofen into hepatic vein (reversible) (3HIBUP_Rthv_REV)
   3-hydroxy R-ibuprofen [extracellular] → 3-hydroxy R-ibuprofen [cytoplasm]

874. Oxidation of R-3-hydroxy ibuprofen to R-carboxy ibuprofen (IBUP_RCYPCARhep_EXP_1)
   3-hydroxy R-ibuprofen + Oxygen → R-carboxy ibuprofen + H2O + H+  (cytoplasm)
   Genes: Cyp2c66

875. Release of R-carboxy ibuprofen into hepatic vein (CARIBUP_Rthv)
   R-carboxy ibuprofen [cytoplasm] → R-carboxy ibuprofen [extracellular]

876. Release of R-carboxy ibuprofen into hepatic vein (reversible) (CARIBUP_Rthv_REV)
   R-carboxy ibuprofen [extracellular] → R-carboxy ibuprofen [cytoplasm]

877. Oxidation of R-3-hydroxy ibuprofen to R-carboxy ibuprofen (IBUP_RCYPCARhep_EXP_2)
   3-hydroxy R-ibuprofen + Oxygen → R-carboxy ibuprofen + H2O + H+  (cytoplasm)
   Genes: Cyp2c65

878. Glucuronidation of S-3-hydroxy ibuprofen (3HIBUP_SGLUhep_EXP_1)
   3-hydroxy S-ibuprofen + Uridine-5'-Diphosphate-Glucuronate → 3-hydroxy S-ibuprofen-glucuronide + Uridine Diphosphate  (endoplasmic_reticulum)
   Genes: Ugt1a2

879. Glucuronidation of S-3-hydroxy ibuprofen (3HIBUP_SGLUhep_EXP_2)
   3-hydroxy S-ibuprofen + Uridine-5'-Diphosphate-Glucuronate → 3-hydroxy S-ibuprofen-glucuronide + Uridine Diphosphate  (endoplasmic_reticulum)
   Genes: Ugt1a9

880. Glucuronidation of S-3-hydroxy ibuprofen (3HIBUP_SGLUhep_EXP_3)
   3-hydroxy S-ibuprofen + Uridine-5'-Diphosphate-Glucuronate → 3-hydroxy S-ibuprofen-glucuronide + Uridine Diphosphate  (endoplasmic_reticulum)
   Genes: Ugt1a10

881. Glucuronidation of S-3-hydroxy ibuprofen (3HIBUP_SGLUhep_EXP_4)
   3-hydroxy S-ibuprofen + Uridine-5'-Diphosphate-Glucuronate → 3-hydroxy S-ibuprofen-glucuronide + Uridine Diphosphate  (endoplasmic_reticulum)
   Genes: Ugt2b35

882. Glucuronidation of S-3-hydroxy ibuprofen (3HIBUP_SGLUhep_EXP_5)
   3-hydroxy S-ibuprofen + Uridine-5'-Diphosphate-Glucuronate → 3-hydroxy S-ibuprofen-glucuronide + Uridine Diphosphate  (endoplasmic_reticulum)
   Genes: Ugt2b36

883. 3HIBUP Sitr (3HIBUP_Sitr)
   3-hydroxy S-ibuprofen [endoplasmic_reticulum] → 3-hydroxy S-ibuprofen [cytoplasm]

884. 3HIBUP Sitr (reversible) (3HIBUP_Sitr_REV)
   3-hydroxy S-ibuprofen [cytoplasm] → 3-hydroxy S-ibuprofen [endoplasmic_reticulum]

885. Release of S-3-hydroxy-ibuprofen into hepatic vein (3HIBUP_Sthv)
   3-hydroxy S-ibuprofen [cytoplasm] → 3-hydroxy S-ibuprofen [extracellular]

886. Release of S-3-hydroxy-ibuprofen into hepatic vein (reversible) (3HIBUP_Sthv_REV)
   3-hydroxy S-ibuprofen [extracellular] → 3-hydroxy S-ibuprofen [cytoplasm]

887. Oxidation of S-3-hydroxy ibuprofen to S-carboxy ibuprofen (IBUP_SCYPCARhep_EXP_1)
   3-hydroxy S-ibuprofen + Oxygen → S-carboxy ibuprofen + H2O + H+  (cytoplasm)
   Genes: Cyp2c66

888. CARIBUP Sitr (CARIBUP_Sitr)
   S-carboxy ibuprofen [cytoplasm] → S-carboxy ibuprofen [endoplasmic_reticulum]

889. Glucuronidation of S-carboxy ibuprofen (CARIBUP_SGLUhep_EXP_1)
   S-carboxy ibuprofen + Uridine-5'-Diphosphate-Glucuronate → S-carboxy ibuprofen glucuronide + Uridine Diphosphate  (endoplasmic_reticulum)
   Genes: Ugt1a2

890. CARIBUPGLU Sitr (reversible) (CARIBUPGLU_Sitr_REV)
   S-carboxy ibuprofen glucuronide [endoplasmic_reticulum] → S-carboxy ibuprofen glucuronide [cytoplasm]

891. Release of S-carboxy ibuprofen glucuronide into hepatic vein (CARBIBUP_SGLUthv)
   S-carboxy ibuprofen glucuronide [cytoplasm] → S-carboxy ibuprofen glucuronide [extracellular]

892. Release of S-carboxy ibuprofen glucuronide into hepatic vein (reversible) (CARBIBUP_SGLUthv_REV)
   S-carboxy ibuprofen glucuronide [extracellular] → S-carboxy ibuprofen glucuronide [cytoplasm]

893. CARIBUPGLU Sitr (CARIBUPGLU_Sitr)
   S-carboxy ibuprofen glucuronide [cytoplasm] → S-carboxy ibuprofen glucuronide [endoplasmic_reticulum]

894. Glucuronidation of S-carboxy ibuprofen (CARIBUP_SGLUhep_EXP_2)
   S-carboxy ibuprofen + Uridine-5'-Diphosphate-Glucuronate → S-carboxy ibuprofen glucuronide + Uridine Diphosphate  (endoplasmic_reticulum)
   Genes: Ugt1a9

895. Glucuronidation of S-carboxy ibuprofen (CARIBUP_SGLUhep_EXP_3)
   S-carboxy ibuprofen + Uridine-5'-Diphosphate-Glucuronate → S-carboxy ibuprofen glucuronide + Uridine Diphosphate  (endoplasmic_reticulum)
   Genes: Ugt1a10

896. Glucuronidation of S-carboxy ibuprofen (CARIBUP_SGLUhep_EXP_4)
   S-carboxy ibuprofen + Uridine-5'-Diphosphate-Glucuronate → S-carboxy ibuprofen glucuronide + Uridine Diphosphate  (endoplasmic_reticulum)
   Genes: Ugt2b35

897. Glucuronidation of S-carboxy ibuprofen (CARIBUP_SGLUhep_EXP_5)
   S-carboxy ibuprofen + Uridine-5'-Diphosphate-Glucuronate → S-carboxy ibuprofen glucuronide + Uridine Diphosphate  (endoplasmic_reticulum)
   Genes: Ugt2b36

898. CARIBUP Sitr (reversible) (CARIBUP_Sitr_REV)
   S-carboxy ibuprofen [endoplasmic_reticulum] → S-carboxy ibuprofen [cytoplasm]

899. Release of S-carboxy ibuprofen into hepatic vein (CARIBUP_Sthv)
   S-carboxy ibuprofen [cytoplasm] → S-carboxy ibuprofen [extracellular]

900. Release of S-carboxy ibuprofen into hepatic vein (reversible) (CARIBUP_Sthv_REV)
   S-carboxy ibuprofen [extracellular] → S-carboxy ibuprofen [cytoplasm]

901. Oxidation of S-3-hydroxy ibuprofen to S-carboxy ibuprofen (IBUP_SCYPCARhep_EXP_2)
   3-hydroxy S-ibuprofen + Oxygen → S-carboxy ibuprofen + H2O + H+  (cytoplasm)
   Genes: Cyp2c65

902. Conversion of 3-hydroxy-lovastatin lactone to acid form (3HLVSTAChep)
   3''-hydroxy-lovastatin lactone form + H2O → 3''-hydroxy-lovastatin acid form + H+  (cytoplasm)
   Genes: Pon3

903. Release of 3-hydroxy-lovastatin acid form into bile (3HLVSTACtbc)
   3''-hydroxy-lovastatin acid form [cytoplasm] + ATP [cytoplasm] + H2O [cytoplasm] → 3''-hydroxy-lovastatin acid form [extracellular] + ADP [cytoplasm] + H+ [cytoplasm] + Orthophosphate [cytoplasm]

904. 3HLVSTitr
   3''-hydroxy-lovastatin lactone form [endoplasmic_reticulum] → 3''-hydroxy-lovastatin lactone form [cytoplasm]

905. 3HLVSTitr (reversible) (3HLVSTitr_REV)
   3''-hydroxy-lovastatin lactone form [cytoplasm] → 3''-hydroxy-lovastatin lactone form [endoplasmic_reticulum]

906. 3HPVSCOAitm
   3'-S-hydroxy-pravastatin-CoA [mitochondrion] → 3'-S-hydroxy-pravastatin-CoA [cytoplasm]

907. 3HPVSCOAitm (reversible) (3HPVSCOAitm_REV)
   3'-S-hydroxy-pravastatin-CoA [cytoplasm] → 3'-S-hydroxy-pravastatin-CoA [mitochondrion]

908. 3HPVSCOAitx
   3'-S-hydroxy-pravastatin-CoA [cytoplasm] → 3'-S-hydroxy-pravastatin-CoA [peroxisome]

909. 3HPVSCOAitx (reversible) (3HPVSCOAitx_REV)
   3'-S-hydroxy-pravastatin-CoA [peroxisome] → 3'-S-hydroxy-pravastatin-CoA [cytoplasm]

910. 3HPVSTETCOAitm
   3'-S-hydroxy-pravastatin-tetranor-CoA [mitochondrion] → 3'-S-hydroxy-pravastatin-tetranor-CoA [cytoplasm]

911. 3HPVSTETCOAitm (reversible) (3HPVSTETCOAitm_REV)
   3'-S-hydroxy-pravastatin-tetranor-CoA [cytoplasm] → 3'-S-hydroxy-pravastatin-tetranor-CoA [mitochondrion]

912. 3HPVSTETCOAitx (reversible) (3HPVSTETCOAitx_REV)
   3'-S-hydroxy-pravastatin-tetranor-CoA [cytoplasm] → 3'-S-hydroxy-pravastatin-tetranor-CoA [peroxisome]

913. 3HPVSTETCOAitx
   3'-S-hydroxy-pravastatin-tetranor-CoA [peroxisome] → 3'-S-hydroxy-pravastatin-tetranor-CoA [cytoplasm]

914. Efflux of 3-S-hydroxy-pravastatin-tetranor into bile (3HPVSTETteb_EXP_1)
   3'-S-hydroxy-pravastatin-tetranor [cytoplasm] + ATP [cytoplasm] + H2O [cytoplasm] → 3'-S-hydroxy-pravastatin-tetranor [extracellular] + ADP [cytoplasm] + H+ [cytoplasm] + Orthophosphate [cytoplasm]
   Genes: Abcc2

915. Exit of 3-S-hydroxy-pravastatin-tetranor into hepatic vein (reversible) (3HPVSTETtev_REV)
   3'-S-hydroxy-pravastatin-tetranor [extracellular] → 3'-S-hydroxy-pravastatin-tetranor [cytoplasm]

916. Efflux of 3-S-hydroxy-pravastatin-tetranor into bile (3HPVSTETteb_EXP_2)
   3'-S-hydroxy-pravastatin-tetranor [cytoplasm] + ATP [cytoplasm] + H2O [cytoplasm] → 3'-S-hydroxy-pravastatin-tetranor [extracellular] + ADP [cytoplasm] + H+ [cytoplasm] + Orthophosphate [cytoplasm]
   Genes: Abcg2

917. Efflux of 3-S-hydroxy-pravastatin-tetranor into bile (3HPVSTETteb_EXP_3)
   3'-S-hydroxy-pravastatin-tetranor [cytoplasm] + ATP [cytoplasm] + H2O [cytoplasm] → 3'-S-hydroxy-pravastatin-tetranor [extracellular] + ADP [cytoplasm] + H+ [cytoplasm] + Orthophosphate [cytoplasm]
   Genes: Abcb11

918. Exit of 3-S-hydroxy-pravastatin-tetranor into hepatic vein (3HPVSTETtev)
   3'-S-hydroxy-pravastatin-tetranor [cytoplasm] → 3'-S-hydroxy-pravastatin-tetranor [extracellular]

919. Formation of 3-methoxy-acetaminophen in hepatocytes (3MEACMPhc)
   3-hydroxy-acetaminophen + S-Adenosyl-L-Methionine → 3-methoxy-acetaminophen + S-Adenosyl-L-Homocysteine + H+  (cytoplasm)

920. 3MEACMPitr
   3-methoxy-acetaminophen [cytoplasm] → 3-methoxy-acetaminophen [endoplasmic_reticulum]

921. 3MEACMPitr (reversible) (3MEACMPitr_REV)
   3-methoxy-acetaminophen [endoplasmic_reticulum] → 3-methoxy-acetaminophen [cytoplasm]

922. Sulphation of 3-methoxy-acetaminophen in hepatocytes (S3MEACMPhc)
   3-methoxy-acetaminophen + S-Adenosyl-L-Homocysteine + 3'-Phosphoadenylyl Sulfate → S-Adenosyl-L-Methionine + Adenosine 3,5-Bismonophosphate + sulphate-conjugate-3-methoxy-acetaminophen  (cytoplasm)

923. Thioesterase/ hydrolase for release of des-isoproylpropionic-acid-fluvastatin in hepatocytes (PROFVShc)
   2 S-Adenosyl-L-Methionine + H2O + des-isoproylpropionic-acid-fluvastatin-CoA → 2 S-Adenosyl-L-Homocysteine + CoA + 2 H+ + des-isoproylpropionic-acid-fluvastatin  (cytoplasm)

924. Demethylation of AM1A to AM1A4N in hepatocytes (AM1A4NCShc)
   S-Adenosyl-L-Homocysteine + AM1A (cyclosporine) + H+ → AM1A4N (cyclosporine) + S-Adenosyl-L-Methionine  (cytoplasm)

925. Efflux of AM1A4N-cyclosporine into bile (AM1A4NCSteb)
   AM1A4N (cyclosporine) [cytoplasm] + ATP [cytoplasm] + H2O [cytoplasm] → ADP [cytoplasm] + AM1A4N (cyclosporine) [extracellular] + H+ [cytoplasm] + Orthophosphate [cytoplasm]

926. Demethylation of AM1c9 to AM1c4N9 in hepatocytes (alternative mechanism) (AM1C4N9CShc)
   S-Adenosyl-L-Homocysteine + AM1c9 (cyclosporine) + H+ → AM1c4N9 (cyclosporine) + S-Adenosyl-L-Methionine  (cytoplasm)

927. Efflux of AM1c4N9-cyclosporine into bile (AM1C4N9CSteb)
   AM1c4N9 (cyclosporine) [cytoplasm] + ATP [cytoplasm] + H2O [cytoplasm] → ADP [cytoplasm] + AM1c4N9 (cyclosporine) [extracellular] + H+ [cytoplasm] + Orthophosphate [cytoplasm]

928. Demethylation of AM9 to AM4N9 in hepatocytes (AM4N9CShc)
   S-Adenosyl-L-Homocysteine + AM9 (cyclosporine) + H+ → AM4N9 (cyclosporine) + S-Adenosyl-L-Methionine  (cytoplasm)

929. AM4N9CSitr (reversible) (AM4N9CSitr_REV)
   AM4N9 (cyclosporine) [cytoplasm] → AM4N9 (cyclosporine) [endoplasmic_reticulum]

930. AM4N9CSitr
   AM4N9 (cyclosporine) [endoplasmic_reticulum] → AM4N9 (cyclosporine) [cytoplasm]

931. Efflux of AM4N9-cyclosporine into hepatic vein (AM4N9CStev)
   AM4N9 (cyclosporine) [cytoplasm] → AM4N9 (cyclosporine) [extracellular]

932. Efflux of AM4N9-cyclosporine into hepatic vein (reversible) (AM4N9CStev_REV)
   AM4N9 (cyclosporine) [extracellular] → AM4N9 (cyclosporine) [cytoplasm]

933. Efflux of AM4N9-cyclosporine into bile (AM4NC9CSteb)
   AM4N9 (cyclosporine) [cytoplasm] + ATP [cytoplasm] + H2O [cytoplasm] → ADP [cytoplasm] + AM4N9 (cyclosporine) [extracellular] + H+ [cytoplasm] + Orthophosphate [cytoplasm]

934. Demethylation of cyclosporine to AM4N in hepatocytes (AM4NCShr)
   S-Adenosyl-L-Homocysteine + cyclosporine + H+ → AM4N (cyclosporine) + S-Adenosyl-L-Methionine  (cytoplasm)

935. AM4NCSitr
   AM4N (cyclosporine) [cytoplasm] → AM4N (cyclosporine) [endoplasmic_reticulum]

936. Oxidation of AM4N to AM4N9 in hepatocytes (AM4N9CShr)
   AM4N (cyclosporine) + H+ + NADPH + Oxygen → AM4N9 (cyclosporine) + H2O + NADP+  (endoplasmic_reticulum)

937. AM4NCSitr (reversible) (AM4NCSitr_REV)
   AM4N (cyclosporine) [endoplasmic_reticulum] → AM4N (cyclosporine) [cytoplasm]

938. Efflux of AM4N-cyclosporine into bile (AM4NCSteb)
   AM4N (cyclosporine) [cytoplasm] + ATP [cytoplasm] + H2O [cytoplasm] → ADP [cytoplasm] + AM4N (cyclosporine) [extracellular] + H+ [cytoplasm] + Orthophosphate [cytoplasm]

939. Efflux of AM4N (cyclosporine) into portal blood (reversible) (AM4NCStep_REV)
   AM4N (cyclosporine) [extracellular] → AM4N (cyclosporine) [cytoplasm]

940. Efflux of AM4N (cyclosporine) into portal blood (AM4NCStep)
   AM4N (cyclosporine) [cytoplasm] → AM4N (cyclosporine) [extracellular]

941. De-lactonization of cerivastatin-M22 to cerivastatin-M1 in hepatocytes (CRVSM1SPhc)
   S-Adenosyl-L-Homocysteine + cerivastatin-M22 + H2O + H+ → S-Adenosyl-L-Methionine + cerivastatin-M1  (cytoplasm)

942. Exit of cerivastatin-M1 into hepatic vein (CRVS1tev)
   cerivastatin-M1 [cytoplasm] → cerivastatin-M1 [extracellular]

943. Exit of cerivastatin-M1 into hepatic vein (reversible) (CRVS1tev_REV)
   cerivastatin-M1 [extracellular] → cerivastatin-M1 [cytoplasm]

944. Efflux of cerivastatin-M1 into bile (CRVSM1teb)
   ATP [cytoplasm] + cerivastatin-M1 [cytoplasm] + H2O [cytoplasm] → ADP [cytoplasm] + cerivastatin-M1 [extracellular] + H+ [cytoplasm] + Orthophosphate [cytoplasm]
   Genes: Abcg2

945. De-lactonization of cerivastatin-M31 to cerivastatin-M23 in hepatocytes (DELACCRVSM23hc)
   S-Adenosyl-L-Homocysteine + cerivastatin-M31 + H2O + H+ → S-Adenosyl-L-Methionine + cerivastatin-M23  (cytoplasm)

946. Efflux of cerivastatin-M23 into bile (CRVSM23teb)
   ATP [cytoplasm] + cerivastatin-M23 [cytoplasm] + H2O [cytoplasm] → ADP [cytoplasm] + cerivastatin-M23 [extracellular] + H+ [cytoplasm] + Orthophosphate [cytoplasm]
   Genes: Abcg2

947. Exit of cerivastatin-M23 into hepatic vein (reversible) (CRVSM23tev_REV)
   cerivastatin-M23 [extracellular] → cerivastatin-M23 [cytoplasm]

948. Exit of cerivastatin-M23 into hepatic vein (CRVSM23tev)
   cerivastatin-M23 [cytoplasm] → cerivastatin-M23 [extracellular]

949. Exit of des-isoproylpropionic-acid-fluvastatin into hepatic vein (PROFVStev)
   des-isoproylpropionic-acid-fluvastatin [cytoplasm] → des-isoproylpropionic-acid-fluvastatin [extracellular]

950. Exit of des-isoproylpropionic-acid-fluvastatin into hepatic vein (reversible) (PROFVStev_REV)
   des-isoproylpropionic-acid-fluvastatin [extracellular] → des-isoproylpropionic-acid-fluvastatin [cytoplasm]

951. PAPitr (reversible) (PAPitr_REV)
   Adenosine 3,5-Bismonophosphate [cytoplasm] → Adenosine 3,5-Bismonophosphate [endoplasmic_reticulum]

952. PAPitr
   Adenosine 3,5-Bismonophosphate [endoplasmic_reticulum] → Adenosine 3,5-Bismonophosphate [cytoplasm]

953. Efflux of sulphate-conjugate-3-methoxy-acetaminophen into hepatic vein (S3MEACMPtev)
   ATP [cytoplasm] + H2O [cytoplasm] + sulphate-conjugate-3-methoxy-acetaminophen [cytoplasm] → ADP [cytoplasm] + H+ [cytoplasm] + Orthophosphate [cytoplasm] + sulphate-conjugate-3-methoxy-acetaminophen [extracellular]

954. Oxidation of acetaminophen to 3-OH-acetaminophen in hepatocytes (3OHACMPhr_EXP_1)
   acetaminophen/paracetamol + H+ + NADPH + Oxygen → 3-hydroxy-acetaminophen + H2O + NADP+  (endoplasmic_reticulum)
   Genes: Cyp2a4

955. 3OHACMPitr (reversible) (3OHACMPitr_REV)
   3-hydroxy-acetaminophen [endoplasmic_reticulum] → 3-hydroxy-acetaminophen [cytoplasm]

956. 3OHACMPitr
   3-hydroxy-acetaminophen [cytoplasm] → 3-hydroxy-acetaminophen [endoplasmic_reticulum]

957. Efflux of 3-OH-acetaminophen into hepatic vein (3OHACMPtev)
   3-hydroxy-acetaminophen [cytoplasm] + ATP [cytoplasm] + H2O [cytoplasm] → 3-hydroxy-acetaminophen [extracellular] + ADP [cytoplasm] + H+ [cytoplasm] + Orthophosphate [cytoplasm]

958. Oxidation of acetaminophen to 3-OH-acetaminophen in hepatocytes (3OHACMPhr_EXP_2)
   acetaminophen/paracetamol + H+ + NADPH + Oxygen → 3-hydroxy-acetaminophen + H2O + NADP+  (endoplasmic_reticulum)
   Genes: Cyp2a5

959. Oxidation of acetaminophen to 3-OH-acetaminophen in hepatocytes (3OHACMPhr_EXP_3)
   acetaminophen/paracetamol + H+ + NADPH + Oxygen → 3-hydroxy-acetaminophen + H2O + NADP+  (endoplasmic_reticulum)
   Genes: Cyp2e1

960. Excretion of 4-beta-OH-gliclazide into bile (4BHGLZABCt)
   4-beta-OH-gliclazide [cytoplasm] + ATP [cytoplasm] + H2O [cytoplasm] → 4-beta-OH-gliclazide [extracellular] + ADP [cytoplasm] + H+ [cytoplasm] + Orthophosphate [cytoplasm]

961. Excretion of 4-beta-OH-gliclazide into hepatic vein (reversible) (4BHGLZtev_REV)
   4-beta-OH-gliclazide [extracellular] → 4-beta-OH-gliclazide [cytoplasm]

962. 4BHGLZitr (reversible) (4BHGLZitr_REV)
   4-beta-OH-gliclazide [cytoplasm] → 4-beta-OH-gliclazide [endoplasmic_reticulum]

963. 4BHGLZitr
   4-beta-OH-gliclazide [endoplasmic_reticulum] → 4-beta-OH-gliclazide [cytoplasm]

964. Excretion of 4-beta-OH-gliclazide into hepatic vein (4BHGLZtev)
   4-beta-OH-gliclazide [cytoplasm] → 4-beta-OH-gliclazide [extracellular]

965. Oxidation of gliclazide to 4-beta-OH-gliclazide in hepatocytes (4BHGLZhr)
   Gliclazide + H+ + NADPH + Oxygen → 4-beta-OH-gliclazide + H2O + NADP+  (endoplasmic_reticulum)

966. 4HMDGLUCitr
   4-OH-midazolam-glucuronide [endoplasmic_reticulum] → 4-OH-midazolam-glucuronide [cytoplasm]

967. 4HMDGLUCitr (reversible) (4HMDGLUCitr_REV)
   4-OH-midazolam-glucuronide [cytoplasm] → 4-OH-midazolam-glucuronide [endoplasmic_reticulum]

968. Efflux of 4-OH-midazolam-glucuronide into hepatic vein (4HMDGLUCtev)
   4-OH-midazolam-glucuronide [cytoplasm] → 4-OH-midazolam-glucuronide [extracellular]

969. Efflux of 4-OH-midazolam-glucuronide into hepatic vein (reversible) (4HMDGLUCtev_REV)
   4-OH-midazolam-glucuronide [extracellular] → 4-OH-midazolam-glucuronide [cytoplasm]

970. Glucuronidation of 4-OH-midazolam in enterocytes (4HMDZGLUChr_EXP_1)
   4-OH-midazolam + Uridine-5'-Diphosphate-Glucuronate → 4-OH-midazolam-glucuronide + H+ + Uridine Diphosphate  (endoplasmic_reticulum)
   Genes: Ugt1a5

971. Glucuronidation of 4-OH-midazolam in enterocytes (4HMDZGLUChr_EXP_2)
   4-OH-midazolam + Uridine-5'-Diphosphate-Glucuronate → 4-OH-midazolam-glucuronide + H+ + Uridine Diphosphate  (endoplasmic_reticulum)
   Genes: Ugt2b38

972. Glucuronidation of 4-OH-midazolam in enterocytes (4HMDZGLUChr_EXP_3)
   4-OH-midazolam + Uridine-5'-Diphosphate-Glucuronate → 4-OH-midazolam-glucuronide + H+ + Uridine Diphosphate  (endoplasmic_reticulum)
   Genes: Ugt2b34

973. Glucuronidation of 4-OH-midazolam in enterocytes (4HMDZGLUChr_EXP_4)
   4-OH-midazolam + Uridine-5'-Diphosphate-Glucuronate → 4-OH-midazolam-glucuronide + H+ + Uridine Diphosphate  (endoplasmic_reticulum)
   Genes: Ugt2b37

974. Glucuronidation of 4-OH-midazolam in enterocytes (4HMDZGLUChr_EXP_5)
   4-OH-midazolam + Uridine-5'-Diphosphate-Glucuronate → 4-OH-midazolam-glucuronide + H+ + Uridine Diphosphate  (endoplasmic_reticulum)
   Genes: Ugt2b5

975. Glucuronidation of 4-OH-midazolam in enterocytes (4HMDZGLUChr_EXP_6)
   4-OH-midazolam + Uridine-5'-Diphosphate-Glucuronate → 4-OH-midazolam-glucuronide + H+ + Uridine Diphosphate  (endoplasmic_reticulum)
   Genes: Ugt2b36

976. Glucuronidation of 4-OH-midazolam in enterocytes (4HMDZGLUChr_EXP_7)
   4-OH-midazolam + Uridine-5'-Diphosphate-Glucuronate → 4-OH-midazolam-glucuronide + H+ + Uridine Diphosphate  (endoplasmic_reticulum)
   Genes: Ugt2b35

977. Glucuronidation of 4-OH-midazolam in enterocytes (4HMDZGLUChr_EXP_8)
   4-OH-midazolam + Uridine-5'-Diphosphate-Glucuronate → 4-OH-midazolam-glucuronide + H+ + Uridine Diphosphate  (endoplasmic_reticulum)
   Genes: Ugt2b1

978. Oxidation of midazolam to 4-OH-midazolam in hepatocytes (4OHMDZhr_EXP_1)
   H+ + Midazolam + NADPH + Oxygen → 4-OH-midazolam + H2O + NADP+  (endoplasmic_reticulum)
   Genes: Cyp3a25

979. 4OHMDZitr
   4-OH-midazolam [endoplasmic_reticulum] → 4-OH-midazolam [cytoplasm]

980. 4OHMDZitr (reversible) (4OHMDZitr_REV)
   4-OH-midazolam [cytoplasm] → 4-OH-midazolam [endoplasmic_reticulum]

981. Efflux of 4-OH-midazolam into hepatic vein (4OHMDZtev)
   4-OH-midazolam [cytoplasm] → 4-OH-midazolam [extracellular]

982. Efflux of 4-OH-midazolam into hepatic vein (reversible) (4OHMDZtev_REV)
   4-OH-midazolam [extracellular] → 4-OH-midazolam [cytoplasm]

983. Oxidation of midazolam to 4-OH-midazolam in hepatocytes (4OHMDZhr_EXP_2)
   H+ + Midazolam + NADPH + Oxygen → 4-OH-midazolam + H2O + NADP+  (endoplasmic_reticulum)
   Genes: Cyp3a13

984. Oxidation of midazolam to 4-OH-midazolam in hepatocytes (4OHMDZhr_EXP_3)
   H+ + Midazolam + NADPH + Oxygen → 4-OH-midazolam + H2O + NADP+  (endoplasmic_reticulum)
   Genes: Cyp3a16

985. Oxidation of midazolam to 4-OH-midazolam in hepatocytes (4OHMDZhr_EXP_4)
   H+ + Midazolam + NADPH + Oxygen → 4-OH-midazolam + H2O + NADP+  (endoplasmic_reticulum)
   Genes: Cyp3a44

986. Oxidation of midazolam to 4-OH-midazolam in hepatocytes (4OHMDZhr_EXP_5)
   H+ + Midazolam + NADPH + Oxygen → 4-OH-midazolam + H2O + NADP+  (endoplasmic_reticulum)
   Genes: Cyp3a11

987. Oxidation of midazolam to 4-OH-midazolam in hepatocytes (4OHMDZhr_EXP_6)
   H+ + Midazolam + NADPH + Oxygen → 4-OH-midazolam + H2O + NADP+  (endoplasmic_reticulum)
   Genes: Cyp3a59

988. Oxidation of midazolam to 4-OH-midazolam in hepatocytes (4OHMDZhr_EXP_7)
   H+ + Midazolam + NADPH + Oxygen → 4-OH-midazolam + H2O + NADP+  (endoplasmic_reticulum)
   Genes: Cyp3a57

989. Oxidation of midazolam to 4-OH-midazolam in hepatocytes (4OHMDZhr_EXP_8)
   H+ + Midazolam + NADPH + Oxygen → 4-OH-midazolam + H2O + NADP+  (endoplasmic_reticulum)
   Genes: Cyp3a41b

990. Oxidation of midazolam to 4-OH-midazolam in hepatocytes (4OHMDZhr_EXP_9)
   H+ + Midazolam + NADPH + Oxygen → 4-OH-midazolam + H2O + NADP+  (endoplasmic_reticulum)
   Genes: Cyp3a41a

991. Excretion of 6-alpha-OH-gliclazide into bile (6AHGLZABCt)
   6-alpha-OH-gliclazide [cytoplasm] + ATP [cytoplasm] + H2O [cytoplasm] → 6-alpha-OH-gliclazide [extracellular] + ADP [cytoplasm] + H+ [cytoplasm] + Orthophosphate [cytoplasm]

992. Excretion of 6-alpha-OH-gliclazide into hepatic vein (reversible) (6AHGLZtev_REV)
   6-alpha-OH-gliclazide [extracellular] → 6-alpha-OH-gliclazide [cytoplasm]

993. 6AHGLZitr (reversible) (6AHGLZitr_REV)
   6-alpha-OH-gliclazide [cytoplasm] → 6-alpha-OH-gliclazide [endoplasmic_reticulum]

994. 6AHGLZitr
   6-alpha-OH-gliclazide [endoplasmic_reticulum] → 6-alpha-OH-gliclazide [cytoplasm]

995. Excretion of 6-alpha-OH-gliclazide into hepatic vein (6AHGLZtev)
   6-alpha-OH-gliclazide [cytoplasm] → 6-alpha-OH-gliclazide [extracellular]

996. Oxidation of gliclazide to 6-alpha-OH-gliclazide in hepatocytes (6AHGLZhr)
   Gliclazide + H+ + NADPH + Oxygen → 6-alpha-OH-gliclazide + H2O + NADP+  (endoplasmic_reticulum)

997. Excretion of 6-beta-OH-gliclazide into bile (6BHGLZABCt)
   6-beta-OH-gliclazide [cytoplasm] + ATP [cytoplasm] + H2O [cytoplasm] → 6-beta-OH-gliclazide [extracellular] + ADP [cytoplasm] + H+ [cytoplasm] + Orthophosphate [cytoplasm]

998. Excretion of 6-beta-OH-gliclazide into hepatic vein (reversible) (6BHGLZtev_REV)
   6-beta-OH-gliclazide [extracellular] → 6-beta-OH-gliclazide [cytoplasm]

999. 6BHGLZitr (reversible) (6BHGLZitr_REV)
   6-beta-OH-gliclazide [cytoplasm] → 6-beta-OH-gliclazide [endoplasmic_reticulum]

1000. Glucuronidation of 6-beta-OH-gliclazide-glucuronide in hepatocytes (6BHGLZGLChr)
   6-beta-OH-gliclazide + Uridine-5'-Diphosphate-Glucuronate → 6-beta-OH-gliclazide-glucuronide + H+ + Uridine Diphosphate  (endoplasmic_reticulum)

1001. 6BHGLZGLCitr
   6-beta-OH-gliclazide-glucuronide [endoplasmic_reticulum] → 6-beta-OH-gliclazide-glucuronide [cytoplasm]

1002. Excretion of 6-beta-OH-gliclazide-glucuronide into bile (6BHGLZGLCABCt)
   6-beta-OH-gliclazide-glucuronide [cytoplasm] + ATP [cytoplasm] + H2O [cytoplasm] → 6-beta-OH-gliclazide-glucuronide [extracellular] + ADP [cytoplasm] + H+ [cytoplasm] + Orthophosphate [cytoplasm]

1003. Excretion of 6-beta-OH-gliclazide-glucuronide into hepatic vein (reversible) (6BHGLZGLCtev_REV)
   6-beta-OH-gliclazide-glucuronide [extracellular] → 6-beta-OH-gliclazide-glucuronide [cytoplasm]

1004. 6BHGLZGLCitr (reversible) (6BHGLZGLCitr_REV)
   6-beta-OH-gliclazide-glucuronide [cytoplasm] → 6-beta-OH-gliclazide-glucuronide [endoplasmic_reticulum]

1005. Excretion of 6-beta-OH-gliclazide-glucuronide into hepatic vein (6BHGLZGLCtev)
   6-beta-OH-gliclazide-glucuronide [cytoplasm] → 6-beta-OH-gliclazide-glucuronide [extracellular]

1006. 6BHGLZitr
   6-beta-OH-gliclazide [endoplasmic_reticulum] → 6-beta-OH-gliclazide [cytoplasm]

1007. Excretion of 6-beta-OH-gliclazide into hepatic vein (6BHGLZtev)
   6-beta-OH-gliclazide [cytoplasm] → 6-beta-OH-gliclazide [extracellular]

1008. Oxidation of gliclazide to 6-beta-OH-gliclazide in hepatocytes (6BHGLZhr_EXP_1)
   Gliclazide + H+ + NADPH + Oxygen → 6-beta-OH-gliclazide + H2O + NADP+  (endoplasmic_reticulum)
   Genes: Cyp2c66

1009. Oxidation of gliclazide to 6-beta-OH-gliclazide in hepatocytes (6BHGLZhr_EXP_2)
   Gliclazide + H+ + NADPH + Oxygen → 6-beta-OH-gliclazide + H2O + NADP+  (endoplasmic_reticulum)
   Genes: Cyp2c65

1010. Oxidation of gliclazide to 6-beta-OH-gliclazide in hepatocytes (6BHGLZhr_EXP_3)
   Gliclazide + H+ + NADPH + Oxygen → 6-beta-OH-gliclazide + H2O + NADP+  (endoplasmic_reticulum)
   Genes: Cyp2c38

1011. Oxidation of gliclazide to 6-beta-OH-gliclazide in hepatocytes (6BHGLZhr_EXP_4)
   Gliclazide + H+ + NADPH + Oxygen → 6-beta-OH-gliclazide + H2O + NADP+  (endoplasmic_reticulum)
   Genes: Cyp2c29

1012. Oxidation of gliclazide to 6-beta-OH-gliclazide in hepatocytes (6BHGLZhr_EXP_5)
   Gliclazide + H+ + NADPH + Oxygen → 6-beta-OH-gliclazide + H2O + NADP+  (endoplasmic_reticulum)
   Genes: Cyp2c39

1013. Oxidation of gliclazide to 6-beta-OH-gliclazide in hepatocytes (6BHGLZhr_EXP_6)
   Gliclazide + H+ + NADPH + Oxygen → 6-beta-OH-gliclazide + H2O + NADP+  (endoplasmic_reticulum)
   Genes: Cyp2d22

1014. 6HLVSTACIDitr
   6'-beta-hydroxy-lovastatin-acid form [endoplasmic_reticulum] → 6'-beta-hydroxy-lovastatin-acid form [cytoplasm]

1015. 6HLVSTACIDitr (reversible) (6HLVSTACIDitr_REV)
   6'-beta-hydroxy-lovastatin-acid form [cytoplasm] → 6'-beta-hydroxy-lovastatin-acid form [endoplasmic_reticulum]

1016. Acid catalyzed rearrangement of 6-beta-hydroxy-lovastatin-acid form (ISOLVSTAChep)
   6'-beta-hydroxy-lovastatin-acid form → 3'-hydroxy-iso-delta-4',5'-hydroxy acid form of lovastatin  (cytoplasm)

1017. Release of 3-hydroxy-iso-delta-4,5-hydroxy acid form of lovastatin into bile (ISOLVSTtbc)
   ATP [cytoplasm] + H2O [cytoplasm] + 3'-hydroxy-iso-delta-4',5'-hydroxy acid form of lovastatin [cytoplasm] → ADP [cytoplasm] + H+ [cytoplasm] + 3'-hydroxy-iso-delta-4',5'-hydroxy acid form of lovastatin [extracellular] + Orthophosphate [cytoplasm]
   Genes: Abcb1b

1018. Conversion of lactone form of 6-beta-hydroxy-lovastatin to acid form (6HLVSTAChep)
   6'-beta-hydroxy-lovastatin lactone form + H2O → 6'-beta-hydroxy-lovastatin-acid form + H+  (cytoplasm)
   Genes: Pon3

1019. 6HLVSTitr
   6'-beta-hydroxy-lovastatin lactone form [endoplasmic_reticulum] → 6'-beta-hydroxy-lovastatin lactone form [cytoplasm]

1020. 6HLVSTitr (reversible) (6HLVSTitr_REV)
   6'-beta-hydroxy-lovastatin lactone form [cytoplasm] → 6'-beta-hydroxy-lovastatin lactone form [endoplasmic_reticulum]

1021. Uptake of 6-beta-hydroxy-lovastatin by hepatocytes (reversible) (6HLVSTthep_REV)
   6'-beta-hydroxy-lovastatin lactone form [cytoplasm] → 6'-beta-hydroxy-lovastatin lactone form [extracellular]

1022. Uptake of 6-beta-hydroxy-lovastatin by hepatocytes (6HLVSTthep)
   6'-beta-hydroxy-lovastatin lactone form [extracellular] → 6'-beta-hydroxy-lovastatin lactone form [cytoplasm]

1023. Conversion of lactone form of 6-exomethylene-lovastatin to acid form (6MELACAChep)
   6'-exomethylene-lovastatin lactone form + H2O → 6'-exomethylene-lovastatin-acid form + H+  (cytoplasm)
   Genes: Pon3

1024. 6MELVACIDitr (reversible) (6MELVACIDitr_REV)
   6'-exomethylene-lovastatin-acid form [cytoplasm] → 6'-exomethylene-lovastatin-acid form [endoplasmic_reticulum]

1025. 6MELVACIDitr
   6'-exomethylene-lovastatin-acid form [endoplasmic_reticulum] → 6'-exomethylene-lovastatin-acid form [cytoplasm]

1026. Release of 6-exomethylene-lovastatin-acid form into bile (6MELVACtbc)
   6'-exomethylene-lovastatin-acid form [cytoplasm] + ATP [cytoplasm] + H2O [cytoplasm] → 6'-exomethylene-lovastatin-acid form [extracellular] + ADP [cytoplasm] + H+ [cytoplasm] + Orthophosphate [cytoplasm]
   Genes: Abcb1b

1027. 6MELVSTitr
   6'-exomethylene-lovastatin lactone form [endoplasmic_reticulum] → 6'-exomethylene-lovastatin lactone form [cytoplasm]

1028. 6MELVSTitr (reversible) (6MELVSTitr_REV)
   6'-exomethylene-lovastatin lactone form [cytoplasm] → 6'-exomethylene-lovastatin lactone form [endoplasmic_reticulum]

1029. Uptake of 6-exomethylene-lovastatin by hepatocytes (reversible) (6MELVSTthep_REV)
   6'-exomethylene-lovastatin lactone form [cytoplasm] → 6'-exomethylene-lovastatin lactone form [extracellular]

1030. Uptake of 6-exomethylene-lovastatin by hepatocytes (6MELVSTthep)
   6'-exomethylene-lovastatin lactone form [extracellular] → 6'-exomethylene-lovastatin lactone form [cytoplasm]

1031. Excretion of 7-alpha-OH-gliclazide into bile (7AHGLZABCt)
   7-alpha-OH-gliclazide [cytoplasm] + ATP [cytoplasm] + H2O [cytoplasm] → 7-alpha-OH-gliclazide [extracellular] + ADP [cytoplasm] + H+ [cytoplasm] + Orthophosphate [cytoplasm]

1032. Excretion of 7-alpha-OH-gliclazide into hepatic vein (reversible) (7AHGLZtev_REV)
   7-alpha-OH-gliclazide [extracellular] → 7-alpha-OH-gliclazide [cytoplasm]

1033. 7AHGLZitr (reversible) (7AHGLZitr_REV)
   7-alpha-OH-gliclazide [cytoplasm] → 7-alpha-OH-gliclazide [endoplasmic_reticulum]

1034. 7AHGLZitr
   7-alpha-OH-gliclazide [endoplasmic_reticulum] → 7-alpha-OH-gliclazide [cytoplasm]

1035. Excretion of 7-alpha-OH-gliclazide into hepatic vein (7AHGLZtev)
   7-alpha-OH-gliclazide [cytoplasm] → 7-alpha-OH-gliclazide [extracellular]

1036. Oxidation of gliclazide to 7-alpha-OH-gliclazide in hepatocytes (7AHGLZhr)
   Gliclazide + H+ + NADPH + Oxygen → 7-alpha-OH-gliclazide + H2O + NADP+  (endoplasmic_reticulum)

1037. Excretion of 7-beta-OH-gliclazide into bile (7BHGLZABCt)
   7-beta-OH-gliclazide [cytoplasm] + ATP [cytoplasm] + H2O [cytoplasm] → 7-beta-OH-gliclazide [extracellular] + ADP [cytoplasm] + H+ [cytoplasm] + Orthophosphate [cytoplasm]

1038. Excretion of 7-beta-OH-gliclazide into hepatic vein (reversible) (7BHGLZtev_REV)
   7-beta-OH-gliclazide [extracellular] → 7-beta-OH-gliclazide [cytoplasm]

1039. 7BHGLZitr (reversible) (7BHGLZitr_REV)
   7-beta-OH-gliclazide [cytoplasm] → 7-beta-OH-gliclazide [endoplasmic_reticulum]

1040. Glucuronidation of 7-beta-OH-gliclazide-glucuronide in hepatocytes (7BHGLZGLChr)
   7-beta-OH-gliclazide + Uridine-5'-Diphosphate-Glucuronate → 7-beta-OH-gliclazide-glucuronide + H+ + Uridine Diphosphate  (endoplasmic_reticulum)

1041. 7BHGLZGLCitr
   7-beta-OH-gliclazide-glucuronide [endoplasmic_reticulum] → 7-beta-OH-gliclazide-glucuronide [cytoplasm]

1042. Excretion of 7-beta-OH-gliclazide-glucuronide into bile (7BHGLZGLCABCt)
   7-beta-OH-gliclazide-glucuronide [cytoplasm] + ATP [cytoplasm] + H2O [cytoplasm] → 7-beta-OH-gliclazide-glucuronide [extracellular] + ADP [cytoplasm] + H+ [cytoplasm] + Orthophosphate [cytoplasm]

1043. Excretion of 7-beta-OH-gliclazide-glucuronide into hepatic vein (reversible) (7BHGLZGLCtev_REV)
   7-beta-OH-gliclazide-glucuronide [extracellular] → 7-beta-OH-gliclazide-glucuronide [cytoplasm]

1044. 7BHGLZGLCitr (reversible) (7BHGLZGLCitr_REV)
   7-beta-OH-gliclazide-glucuronide [cytoplasm] → 7-beta-OH-gliclazide-glucuronide [endoplasmic_reticulum]

1045. Excretion of 7-beta-OH-gliclazide-glucuronide into hepatic vein (7BHGLZGLCtev)
   7-beta-OH-gliclazide-glucuronide [cytoplasm] → 7-beta-OH-gliclazide-glucuronide [extracellular]

1046. 7BHGLZitr
   7-beta-OH-gliclazide [endoplasmic_reticulum] → 7-beta-OH-gliclazide [cytoplasm]

1047. Excretion of 7-beta-OH-gliclazide into hepatic vein (7BHGLZtev)
   7-beta-OH-gliclazide [cytoplasm] → 7-beta-OH-gliclazide [extracellular]

1048. Oxidation of gliclazide to 7-beta-OH-gliclazide in hepatocytes (7BHGLZhr_EXP_1)
   Gliclazide + H+ + NADPH + Oxygen → 7-beta-OH-gliclazide + H2O + NADP+  (endoplasmic_reticulum)
   Genes: Cyp2c29

1049. Oxidation of gliclazide to 7-beta-OH-gliclazide in hepatocytes (7BHGLZhr_EXP_2)
   Gliclazide + H+ + NADPH + Oxygen → 7-beta-OH-gliclazide + H2O + NADP+  (endoplasmic_reticulum)
   Genes: Cyp2c38

1050. Oxidation of gliclazide to 7-beta-OH-gliclazide in hepatocytes (7BHGLZhr_EXP_3)
   Gliclazide + H+ + NADPH + Oxygen → 7-beta-OH-gliclazide + H2O + NADP+  (endoplasmic_reticulum)
   Genes: Cyp2c39